# Cardiolipin Biosynthesis CL(14:0/15:0/20:4(5Z,8Z,11Z,14Z)/22:1(13Z)) (SMP0096516, PW097539)

Organism: Drosophila melanogaster
Category: Metabolic

## Reactions and transport
1. NADH + Dihydroxyacetone phosphate + Hydrogen Ion => NAD + Glycerol 3-phosphate; catalyst: Glycerol-3-phosphate dehydrogenase [NAD(+)], cytoplasmic (Gpdh)
2. Tetradecanoyl-CoA + Glycerol 3-phosphate => Coenzyme A + LPA(14:0/0:0); catalyst: BcDNA.GH07066 (mino)
3. Pentadecanoyl-CoA + LPA(14:0/0:0) => Coenzyme A + PA(14:0/15:0); catalyst: 1-acyl-sn-glycerol-3-phosphate acyltransferase (Agpat1)
4. Transport: PA(14:0/15:0) [Mitochondrial Outer Membrane] => PA(14:0/15:0) [Mitochondrial Inner Membrane]
5. Cytidine triphosphate + PA(14:0/15:0) => CDP-DG(14:0/15:0) + Pyrophosphate; catalyst: Phosphatidate cytidylyltransferase (CdsA-RA); EC 2.7.7.41
6. CDP-DG(14:0/15:0) + Glycerol 3-phosphate => Cytidine monophosphate + PGP(14:0/15:0); catalyst: CDP-diacylglycerol--glycerol-3-phosphate 3-phosphatidyltransferase (PL D); EC 2.7.8.5
7. Water + PGP(14:0/15:0) => PG(14:0/15:0) + Phosphate; catalyst: Phosphatidylglycerophosphatase and protein-tyrosine phosphatase 1 (PTPMT1)
8. PG(14:0/15:0) + CDP-DG(20:4(5Z,8Z,11Z,14Z)/22:1(13Z)) => Cytidine monophosphate + CL(14:0/15:0/20:4(5Z,8Z,11Z,14Z)/22:1(13Z)); catalyst: Probable cardiolipin synthase (CMP-forming) (CLS)

## Linked pathways
Glycolysis via Dihydroxyacetone phosphate

## Proteins
Phosphatidate cytidylyltransferase (CdsA-RA, B6IDT4); BcDNA.GH07066 (mino, Q9Y137); 1-acyl-sn-glycerol-3-phosphate acyltransferase (Agpat1, Q9VYJ4); Glycerol-3-phosphate dehydrogenase [NAD(+)], cytoplasmic (Gpdh, Q9VML0); CDP-diacylglycerol--glycerol-3-phosphate 3-phosphatidyltransferase (PL D, Q9VE36); Phosphatidylglycerophosphatase and protein-tyrosine phosphatase 1 (PTPMT1, Q9VCI6); Probable cardiolipin synthase (CMP-forming) (CLS, Q9VBN4)

## Metabolites
CDP-DG(14:0/15:0); CDP-DG(20:4(5Z,8Z,11Z,14Z)/22:1(13Z)); CL(14:0/15:0/20:4(5Z,8Z,11Z,14Z)/22:1(13Z)); Coenzyme A; Cytidine monophosphate; Cytidine triphosphate; Dihydroxyacetone phosphate; Glycerol 3-phosphate; Hydrogen Ion; LPA(14:0/0:0); NAD; NADH; PA(14:0/15:0); PG(14:0/15:0); PGP(14:0/15:0); Pentadecanoyl-CoA; Phosphate; Pyrophosphate; Tetradecanoyl-CoA; Water

## Summary
Cardiolipin (CL) is an important component of the inner mitochondrial membrane where it constitutes about 20% of the total lipid composition. It is essential for the optimal function of numerous enzymes that are involved in mitochondrial energy metabolism (Wikipedia). Cardiolipin biosynthesis occurs mainly in the mitochondria, but there also exists an alternative synthesis route for CDP-diacylglycerol that takes place in the endoplasmic reticulum. This second route may supplement this pathway. All membrane-localized enzymes are coloured dark green in the image. First, dihydroxyacetone phosphate (or glycerone phosphate) from glycolysis is used by the cytosolic enzyme glycerol-3-phosphate dehydrogenase [NAD(+)] to synthesize sn-glycerol 3-phosphate. Second, the mitochondrial outer membrane enzyme glycerol-3-phosphate acyltransferase esterifies an acyl-group to the sn-1 position of sn-glycerol 3-phosphate to form 1-acyl-sn-glycerol 3-phosphate (lysophosphatidic acid or LPA). Third, the enzyme 1-acyl-sn-glycerol-3-phosphate acyltransferase converts LPA into phosphatidic acid (PA or 1,2-diacyl-sn-glycerol 3-phosphate) by esterifying an acyl-group to the sn-2 position of the glycerol backbone. PA is then transferred to the inner mitochondrial membrane to continue cardiolipin synthesis. Fourth, magnesium-dependent phosphatidate cytidylyltransferase catalyzes the conversion of PA into CDP-diacylglycerol. Fifth, CDP-diacylglycerol--glycerol-3-phosphate 3-phosphatidyltransferase synthesizes phosphatidylglycerophosphate (PGP). Sixth, phosphatidylglycerophosphatase and protein-tyrosine phosphatase dephosphorylates PGP to form phosphatidylglycerol (PG). Last, cardiolipin synthase catalyzes the synthesis of cardiolipin by transferring a phosphatidyl group from a second CDP-diacylglycerol to PG. It requires a divalent metal cation cofactor.

## References
PMID 21676256, PMID 22409430